One subsystem of SRR9220579.asm1 (Gibbons-Lab/2021_microbiome_course_data), a genome-scale metabolic model of an organism or community that the file does not name: 6 reactions and 2 genes.
The model file names no subsystems; reactions are grouped by the subsystem or pathway that their identifiers have in BiGG, VMH, KEGG or MetaCyc, so a group may be only a fragment of its pathway.

1. Nicotinic acid 6 Hydroxylase
   Nicotinate + 0.5 O2 => 6-Hydroxynicotinate  (cytosol)
   Genes: k141_1216_7
   MetaNetX MNXR101859

2. 6 hydroxynicotinic acid monooxygenase, EC 1.14.13.114
   6-Hydroxynicotinate + 2 H+ + NADH + O2 => CO2 + 2,5-Dihydroxypyridine + H2O + NAD+  (cytosol)
   Genes: k141_1510_2
   Rhea 27333, 27334; KEGG R08764; MetaNetX MNXR95097

3. 2 5 dihydroxypyridine dioxygenase, EC 1.13.11.9
   2,5-Dihydroxypyridine + O2 => H+ + N-Formyl maleamic acid  (cytosol)
   Rhea 27522, 27523; KEGG R09125; MetaNetX MNXR103381

4. N Formyl maleate deformylase, EC 3.5.1.106
   H2O + N-Formyl maleamic acid => Formate + H+ + Maleamate  (cytosol)
   Rhea 30843, 30844; KEGG R09126; MetaNetX MNXR101944

5. Pyrazinamidase, EC 3.5.1.107
   H2O + Maleamate => Maleate + Ammonium  (cytosol)
   Rhea 27385, 27386; KEGG R03540; MetaNetX MNXR101345

6. Maleate cis trans isomerase, EC 5.2.1.1
   Maleate <=> Fumarate  (cytosol)
   Rhea 13169, 13170; KEGG R01087; MetaNetX MNXR101342

Subsystem: Aromatic Compounds Degradation, Nicotinic acid pathway